A KEGG organism pathway
Organism: Erythrobacter sp. JK5 (Prokaryotes > Bacteria > Alphaproteobacteria > Erythrobacter)
Projected from a reference pathway through KEGG orthologs, so not all of it need apply to this organism.

Reaction sequence 1:
1) D-Fructose 6-phosphate <=> D-Mannose 6-phosphate. D-Mannose 6-phosphate <=> D-Fructose 6-phosphate (R00772, EC 5.3.1.8). Catalysed by mannose-6-phosphate isomerase: KDC96_10460; mannose-1-phosphate guanylyltransferase / mannose-6-phosphate isomerase: KDC96_10465.
2) D-Mannose 6-phosphate <=> D-Mannose 1-phosphate (R01818, EC 5.4.2.8). Catalysed by phosphomannomutase: KDC96_13975.
3) D-Mannose 1-phosphate => GDP-mannose. GTP + D-Mannose 1-phosphate <=> Diphosphate + GDP-mannose (R00885, EC 2.7.7.13). Catalysed by mannose-1-phosphate guanylyltransferase / mannose-6-phosphate isomerase: KDC96_10465.

Further reactions:
  GDP-mannose => GDP-4-dehydro-6-deoxy-D-mannose. GDP-mannose <=> GDP-4-dehydro-6-deoxy-D-mannose + H2O (R00888, EC 4.2.1.47). Catalysed by GDPmannose 4,6-dehydratase: gmd (KDC96_13290).
  D-Fructose 1,6-bisphosphate <=> D-Glyceraldehyde 3-phosphate. D-Fructose 1,6-bisphosphate <=> Glycerone phosphate + D-Glyceraldehyde 3-phosphate (R01068, EC 4.1.2.13). Catalysed by fructose-bisphosphate aldolase, class I: KDC96_05775.
  D-Glyceraldehyde 3-phosphate <=> Glycerone phosphate (R01015, EC 5.3.1.1). Catalysed by triosephosphate isomerase (TIM): tpiA (KDC96_04530).
  D-Fructose 1-phosphate <=> Glycerone phosphate + D-Glyceraldehyde (R02568, EC 4.1.2.13). Catalysed by fructose-bisphosphate aldolase, class I: KDC96_05775.
  D-Mannose => D-Mannose 6-phosphate. Protein N(pi)-phospho-L-histidine + D-Mannose <=> Protein histidine + D-Mannose 6-phosphate (R02630, EC 2.7.1.191). Catalysed by mannose PTS system EIIA component: KDC96_08485.
  GDP-mannose => GDP-D-mannuronate. GDP-mannose + H2O + 2 NAD+ <=> GDP-D-mannuronate + 2 NADH + 2 H+ (R00880, EC 1.1.1.132). Catalysed by GDP-mannose 6-dehydrogenase: KDC96_15245.
  D-Allose 6-phosphate <=> D-Allulose 6-phosphate (R09030, EC 5.3.1.6). Catalysed by ribose 5-phosphate isomerase B: KDC96_05385.

Name of this pathway: Fructose and mannose metabolism - Erythrobacter sp. JK5
KEGG pathway eryt00051
Class: Metabolism > Carbohydrate metabolism

Modules complete in this genome:
  GDP-Man biosynthesis, Fru-6P => GDP-Man (M01000)
